One subsystem of SRR9274718.asm1 (Gibbons-Lab/2021_microbiome_course_data), a genome-scale metabolic model of an organism or community that the file does not name: 6 reactions and 12 genes.
The model file names no subsystems; reactions are grouped by the subsystem or pathway that their identifiers have in BiGG, VMH, KEGG or MetaCyc, so a group may be only a fragment of its pathway.

1. GABA transport via ABC system  periplasm
   4-Aminobutanoate [periplasm] + ATP [cytosol] + H2O [cytosol] → 4-Aminobutanoate [cytosol] + ADP [cytosol] + H+ [cytosol] + Phosphate [cytosol]
   Genes: k141_6_339 and k141_6_463

2. L Alaninylglutamate  LalaLglu  transport via ABC system  periplasm
   L-alanine-L-glutamate [periplasm] + ATP [cytosol] + H2O [cytosol] → L-alanine-L-glutamate [cytosol] + ADP [cytosol] + H+ [cytosol] + Phosphate [cytosol]
   Genes: (k141_34_119 and k141_34_153 and k141_6_43) or (k141_34_119 and k141_34_153 and k141_6_43 and k141_6_47)

3. Carnosine transport via ABC system  periplasm
   ATP [cytosol] + L-Carnosine [periplasm] + H2O [cytosol] → ADP [cytosol] + L-Carnosine [cytosol] + H+ [cytosol] + Phosphate [cytosol]
   Genes: (k141_34_119 and k141_34_153 and k141_6_43) or (k141_34_119 and k141_34_153 and k141_6_43 and k141_6_47)

4. Phenylacetaldehyde transport via ABC system  periplasm
   ATP [cytosol] + H2O [cytosol] + Phenylacetaldehyde [periplasm] → ADP [cytosol] + H+ [cytosol] + Phenylacetaldehyde [cytosol] + Phosphate [cytosol]
   Genes: k141_36_14

5. Phenyl ethylamine transport via ABC system  periplasm
   ATP [cytosol] + H2O [cytosol] + Phenethylamine [periplasm] → ADP [cytosol] + H+ [cytosol] + Phenethylamine [cytosol] + Phosphate [cytosol]
   Genes: k141_36_14

6. Urea transport via ABC system (periplasm)
   ATP [cytosol] + H2O [cytosol] + Urea [periplasm] → ADP [cytosol] + H+ [cytosol] + Phosphate [cytosol] + Urea [cytosol]
   Genes: (k141_6_485 and k141_6_81 and k141_6_82 and k141_6_84) or (k141_6_81 and k141_6_82 and k141_6_84 and k141_6_85)

Subsystem: Transport, ABC system